Phenylalanine metabolism in Streptococcus pyogenes STAB902
Subsystem of 1437007.3 (emmamglass/PATHGENN), a genome-scale metabolic model of Streptococcus pyogenes STAB902. It holds 9 reactions and 12 genes.
The model file names no subsystems; reactions are grouped by the subsystem or pathway that their identifiers have in BiGG, VMH, KEGG or MetaCyc, so a group may be only a fragment of its pathway.
Gene identifiers with a prefix, such as ffa:FFWV33_14990, appear to be sequence matches in KEGG and can belong to other species.

1. trans-Cinnamate,NADH:oxygen oxidoreductase (2,3-hydroxylating) (rxn04598_c), EC 1.14.12.19
   (E)-Cinnamate + NADH + O2 + H+ -> cis-3-(3-Carboxyethenyl)-3,5-cyclohexadiene-1,2-diol + NAD  (cytosol)
   Genes: ffa:FFWV33_14990

2. 3-phenylpropanoate,NADH:oxygen oxidoreductase (2,3-hydroxylating) (rxn04597_c), EC 1.14.12.19
   Phenylpropanoate + NADH + O2 + H+ -> cis-3-(3-carboxyethyl)-3,5-cyclohexadiene-1,2-diol + NAD  (cytosol)
   Genes: ffa:FFWV33_14990

3. 2-phenylacetamide amidohydrolase (rxn32389_c), EC 3.5.1.4
   2-Phenylacetamide + H2O + H+ <-> PACT + NH3  (cytosol)
   Genes: lagg:B0E33_10030 or spg:SpyM3_0618 or vei:Veis_0353

4. Phenylacetate-Coa Ligase (rxn30045_c), EC 6.2.1.30
   ATP + CoA + PACT -> PPi + AMP + 2 H+ + Phenylacetyl-CoA  (cytosol)
   Genes: dalk:DSCA_28400 or dba:Dbac_1405 or dwd:DSCW_47150

5. R09840 (rxn16681_c), EC 3.1.2.-
   Phenylacetyl-CoA + H2O -> 2-phenylacetate + CoA + H+  (cytosol)
   Genes: aarg:Aargi30884_27200

6. Acetaldehyde Dehydrogenase (Acetylating) (rxn32711_c), EC 1.2.1.10
   NAD + CoA + Acetaldehyde <-> NADH + Acetyl-CoA + H+  (cytosol)
   Genes: spg:SpyM3_0036

7. Phenylalanine Transaminase (rxn38254_c), EC 2.6.1.1, 2.6.1.5, 2.6.1.57
   L-Glutamate + Phenylpyruvate <-> 2-Oxoglutarate + L-Phenylalanine  (cytosol)
   Genes: mdv:C5Q96_00430

8. Caffeoyl-CoA O-methyltransferase (rxn33688_c), EC 2.1.1.104
   Caffeoyl-CoA + S-Adenosyl-L-methionine <-> Feruloyl-CoA + S-Adenosyl-homocysteine + H+  (cytosol)
   Genes: bsto:C0V70_03435

9. 2,3-Dehydroadipyl-Coa Hydratase (rxn37816_c), EC 4.2.1.17
   (3S)-3-Hydroxyadipyl-CoA <-> 5-Carboxy-2-pentenoyl-CoA + H2O  (cytosol)
   Genes: dex:HWD60_13890

Genes: ffa:FFWV33_14990, aarg:Aargi30884_27200, lagg:B0E33_10030, spg:SpyM3_0618, vei:Veis_0353, spg:SpyM3_0036, dalk:DSCA_28400, dba:Dbac_1405, dwd:DSCW_47150, mdv:C5Q96_00430, bsto:C0V70_03435, dex:HWD60_13890